Protein export - Psychrobacter sp. SC65A.3
KEGG pathway psye03060
Organism: Psychrobacter sp. SC65A.3 (Prokaryotes > Bacteria > other Gammaproteobacteria > Psychrobacter)
Genes are placed on KEGG's reference pathway by orthology. The organism may not use every step.
Only part of this genome's gene assignments is listed here.
Class: Genetic Information Processing > Folding, sorting and degradation

Genes
arsA (SC65A3_01265): arsenite/tail-anchored protein-transporting ATPase [K01551; EC 7.3.2.7, 7.3.-.-]
secG (SC65A3_02490): preprotein translocase subunit SecG [K03075]
